Riboflavin metabolism in Lacticaseibacillus paracasei subsp. paracasei Lpp37
Subsystem of Lactobacillus paracasei subsp. paracasei Lpp37 (Tjmoutinho/Lactobacillus), a genome-scale metabolic model of Lacticaseibacillus paracasei subsp. paracasei Lpp37. It holds 3 reactions and 2 genes.
The model file names no subsystems; reactions are grouped by the subsystem or pathway that their identifiers have in BiGG, VMH, KEGG or MetaCyc, so a group may be only a fragment of its pathway.

1. ATP:riboflavin 5'-phosphotransferase, EC 2.7.1.26
   ATP + Riboflavin <=> ADP + FMN + H+  (cytosol)
   Genes: 1256210_._3_._peg_._1062 and 1256210_._3_._peg_._1062

2. ATP:FMN adenylyltransferase, EC 2.7.7.2
   ATP + FMN => PPi + FAD  (cytosol)
   Genes: 1256210_._3_._peg_._1062 and 1256210_._3_._peg_._1062

3. 2,5-Diamino-6-hydroxy-4-(5-phosphoribosylamino)-pyrimidine 2-aminohydrolase, EC 3.5.4.26
   H2O + H+ + 2,5-Diamino-6-(5'-phosphoribosylamino)-4-pyrimidineone => NH3 + 5-Amino-6--5-phosphoribosylaminouracil  (cytosol)
   Genes: 1256210_._3_._peg_._2351

Genes: 1256210_._3_._peg_._1062, 1256210_._3_._peg_._2351